Pathway: Nitrogen cycle - Kocuria palustris
KEGG pathway kpl01310
Organism: Kocuria palustris (Prokaryotes > Bacteria > Actinomycetota > Kocuria)
Projected from a reference pathway through KEGG orthologs, so not all of it need apply to this organism.
Class: Pathway map

Dissimilatory nitrate reduction, nitrate => ammonia (module M00530, complete in this genome)
1) Nitrate => Nitrite. Nitrite + Acceptor + H2O <=> Nitrate + Reduced acceptor (R00798, EC 1.7.99.-). Catalysed by nitrate reductase / nitrite oxidoreductase, alpha subunit: KPaMU14_01195; nitrate reductase / nitrite oxidoreductase, beta subunit: narY (KPaMU14_01200); nitrate reductase gamma subunit: KPaMU14_01210. Alternatively: Nitrate + Hydroquinone <=> Nitrite + Quinone + H2O (R09497, EC 1.7.5.1). Catalysed by nitrate reductase / nitrite oxidoreductase, alpha subunit: KPaMU14_01195; nitrate reductase / nitrite oxidoreductase, beta subunit: narY; nitrate reductase gamma subunit: KPaMU14_01210.
2) Nitrite => Ammonia. Ammonia + 3 NAD+ + 2 H2O <=> Nitrite + 3 NADH + 3 H+ (R00787, EC 1.7.1.15). Catalysed by nitrite reductase (NADH) large subunit: KPaMU14_09165; nitrite reductase (NADH) small subunit: KPaMU14_09160.

Modules complete in this genome
* Dissimilatory nitrate reduction, nitrate => ammonia (M00530)
